Vitamin A metabolism in Bacteroides fragilis CL05T12C13
Subsystem of AGORA2 Bacteroides fragilis CL05T12C13, a genome-scale metabolic model of Bacteroides fragilis CL05T12C13, version 2.01. It holds 4 reactions and 7 genes.

reaction | equation | compartment | EC | gene rule | PMID
RDH1: Retinol Dehydrogenase (All-Trans) | NAD+ + All-trans-Retinol <=> H+ + NADH + All-trans-Retinal | cytosol | 1.1.1.1, 1.1.1.105 | HMPREF1080_RS14825 or HMPREF1080_RS14820 or WP_005788268.1 or WP_005800851.1 | -
RETI1: Retinol Isomerase (11-Cis) | All-trans-Retinol <=> 11-cis-retinol | cytosol | 5.2.1.7 | WP_005791115.1 | -
HMR_6671: Long-Chain-Alcohol O-Fatty-Acyltransferase | Palmitoyl-CoA (n-C16:0CoA) + 11-cis-retinol <=> 11-Cis-Retinyl-Palmitate + CoA | cytosol | 2.3.1.75, 2.3.1.76, 2.3.1.135 | HMPREF1080_RS19095 or WP_005796541.1 | -
RTNLAT: Acyl-CoA:retinol O-acyltransferase | Acyl coenzyme A + All-trans-Retinol <=> Retinyl Ester + CoA + H+ | cytosol | - | WP_005796541.1 or HMPREF1080_RS19095 | -